One subsystem of Lactobacillus rhamnosus strain 40f (Tjmoutinho/Lactobacillus), a genome-scale metabolic model of Lacticaseibacillus rhamnosus: 9 reactions and 10 genes.
The model file names no subsystems; reactions are grouped by the subsystem or pathway that their identifiers have in BiGG, VMH, KEGG or MetaCyc, so a group may be only a fragment of its pathway.

1. ATP:(R)-mevalonate 5-phosphotransferase, EC 2.7.1.36
   ATP + Mevalonic acid <=> ADP + H+ + 5-phosphomevalonate  (cytosol)
   Genes: 47715__SBML_DOTcSBML_DOT__peg_._2120

2. ATP:(R)-5-phosphomevalonate phosphotransferase, EC 2.7.4.2
   ATP + H+ + 5-phosphomevalonate <=> ADP + 5-diphosphomevalonate  (cytosol)
   Genes: 47715__SBML_DOTcSBML_DOT__peg_._1595

3. ATP:(R)-5-diphosphomevalonate carboxy-lyase (adding ATP; isopentenyl-diphosphate-forming), EC 4.1.1.33
   ATP + 5-diphosphomevalonate => ADP + Phosphate + CO2 + Isopentenyldiphosphate  (cytosol)
   Genes: 47715__SBML_DOTcSBML_DOT__peg_._2119

4. trans,trans-Farnesyl-diphosphate:isopentenyl-diphosphate farnesyltranstransferase, EC 2.5.1.29
   Isopentenyldiphosphate + Farnesyldiphosphate => PPi + H+ + Geranylgeranyl diphosphate  (cytosol)
   Genes: (47715__SBML_DOTcSBML_DOT__peg_._158 or 47715__SBML_DOTcSBML_DOT__peg_._2214) or 47715__SBML_DOTcSBML_DOT__peg_._2215

5. Isopentenyl-diphosphate delta3-delta2-isomerase, EC 5.3.3.2
   Isopentenyldiphosphate <=> DMAPP  (cytosol)
   Genes: 47715__SBML_DOTcSBML_DOT__peg_._2118

6. Dimethylallyl-diphosphate:isopentenyl-diphosphate, EC 2.5.1.1
   Isopentenyldiphosphate + DMAPP => PPi + H+ + Geranyldiphosphate  (cytosol)
   Genes: 47715__SBML_DOTcSBML_DOT__peg_._352

7. Geranyl-diphosphate:isopentenyl-diphosphate geranyltrans-transferase, EC 2.5.1.10
   Isopentenyldiphosphate + Geranyldiphosphate => PPi + H+ + Farnesyldiphosphate  (cytosol)
   Genes: 47715__SBML_DOTcSBML_DOT__peg_._352 or 47715__SBML_DOTcSBML_DOT__peg_._352

8. Undecaprenyl diphosphate synthase, EC 2.5.1.31
   8 Isopentenyldiphosphate + Farnesyldiphosphate <=> 8 PPi + 8 H+ + Bactoprenyl diphosphate  (cytosol)
   Genes: 47715__SBML_DOTcSBML_DOT__peg_._294

9. (R)-Mevalonate:NAD+ oxidoreductase (CoA-acetylating), EC 1.1.1.88
   2 NAD + CoA + Mevalonic acid <=> 2 NADH + 2 H+ + HMG-CoA  (cytosol)
   Genes: 47715__SBML_DOTcSBML_DOT__peg_._1945

Subsystem: Terpenoid backbone biosynthesis